Path2Models BMID000000141345: Phenylalanine, tyrosine and tryptophan biosynthesis
Organism: Rickettsia rickettsii (strain Iowa)
7 reactions and 1 gene.
The model assigns no subsystems; reactions are grouped by the KEGG pathway of their KEGG reaction, so a group may be only a fragment of its pathway. Arrows are two-way because the pipeline did not curate directions.

1. L-tyrosine:2-oxoglutarate aminotransferase, EC 2.6.1.1, 2.6.1.5, 2.6.1.57, 2.6.1.9
   2-oxoglutarate + L-tyrosine zwitterion ⇌ 3-(4-hydroxyphenyl)pyruvate + L-glutamate  (intracellular)
   Genes: RrIowa_0153
   KEGG R00734

2. L-Tyrosine:oxygen oxidoreductase (deaminating), EC 1.4.3.2
   H(+) + H2O + dioxygen + L-tyrosine zwitterion ⇌ H(+) + NH4(+) + 3-(4-hydroxyphenyl)pyruvate + hydrogen peroxide  (intracellular)
   Genes: RrIowa_0153
   KEGG R00729

3. L-tyrosine:pyruvate aminotransferase, EC 2.6.1.58
   pyruvate + L-tyrosine zwitterion ⇌ 3-(4-hydroxyphenyl)pyruvate + L-alanine zwitterion  (intracellular)
   Genes: RrIowa_0153
   KEGG R09254

4. L-phenylalanine:pyruvate aminotransferase, EC 2.6.1.58
   pyruvate + L-phenylalanine ⇌ keto-phenylpyruvate + L-alanine zwitterion  (intracellular)
   Genes: RrIowa_0153
   KEGG R00692

5. L-Phenylalanine:2-oxoglutarate aminotransferase, EC 2.6.1.1, 2.6.1.24, 2.6.1.42, 2.6.1.5, 2.6.1.57, 2.6.1.58, 2.6.1.60, 2.6.1.7, 2.6.1.9
   2-oxoglutarate + L-phenylalanine ⇌ keto-phenylpyruvate + L-glutamate  (intracellular)
   Genes: RrIowa_0153
   KEGG R00694

6. L-phenylalanine:NAD+ oxidoreductase (deaminating), EC 1.4.1.20, 1.4.1.9
   H2O + NAD(+) + L-phenylalanine ⇌ H(+) + NADH(2-) + NH4(+) + keto-phenylpyruvate  (intracellular)
   Genes: RrIowa_0153
   KEGG R00688

7. L-Phenylalanine:oxygen oxidoreductase (deaminating), EC 1.4.3.2
   H2O + dioxygen + L-phenylalanine ⇌ NH4(+) + keto-phenylpyruvate + hydrogen peroxide  (intracellular)
   Genes: RrIowa_0153
   KEGG R00689